Biosynthesis of various plant secondary metabolites - Serratia sp. MYb239
KEGG pathway serm00999
Organism: Serratia sp. MYb239 (Prokaryotes > Bacteria > Enterobacteria > Serratia)
Genes are placed on KEGG's reference pathway by orthology. The organism may not use every step.
Class: Metabolism > Biosynthesis of other secondary metabolites

Reactions:
* L-Methionine => S-Adenosyl-L-methionine. Orthophosphate + Diphosphate + S-Adenosyl-L-methionine <=> ATP + L-Methionine + H2O (R00177, EC 2.5.1.6). Catalysed by S-adenosylmethionine synthetase: metK (CLM71_19290).
* cis-beta-D-Glucosyl-2-hydroxycinnamate => cis-2-Hydroxycinnamate. cis-beta-D-Glucosyl-2-hydroxycinnamate + H2O <=> cis-2-Hydroxycinnamate + D-Glucose (R04998, EC 3.2.1.21). Catalysed by beta-glucosidase: CLM71_06320.
* 3-Dehydroshikimate => 3,5-Dehydroshikimate. 3-Dehydroshikimate + NADP+ <=> 3,5-Dehydroshikimate + NADPH + H+ (R12885, EC 1.1.1.25). Catalysed by shikimate dehydrogenase: CLM71_21760.
